One subsystem of AGORA2 Salmonella enterica subsp enterica serovar Enteritidis str 648904 3 6, a genome-scale metabolic model of Salmonella enterica subsp enterica serovar Enteritidis str 648904 3 6, version 2.01: 16 reactions and 29 genes.

- ADP + beta-L-Aldose 1-phosphate <=> ADP-aldose + phosphate in the cytosol. ADP:alpha-D-aldose-1-phosphate adenylyltransferase, encoded by WP_001092251.1.
- Amide + H2O <=> R total + Ammonium in the cytosol. Amide hydrolase, encoded by SEEE0436_RS29980 or WP_000800208.1.
- 2,3-bisphosphonato-D-glycerate(5-) + ATP + H+ <=> ADP + Cyclic 2,3-bisphospho-D-glycerate + phosphate in the cytosol. cyclic 2,3-diphosphoglycerate synthase, encoded by WP_001219253.1 or SEEE0436_RS39540.
- L-arginine + Glyceraldehyde 3-phosphate <=> H+ + L-N2-(2-Carboxyethyl)arginine + phosphate in the cytosol. D-Glyceraldehyde 3-phosphate phosphatase, encoded by SEEE0436_RS30620 or WP_000357287.1.
- CO2 + H2O <=> H+ + Bicarbonate in the cytosol. Carboxylic Acid Dissociation (EC 4.2.1.1), encoded by SEEE0436_RS43965 or WP_000651591.1.
- Peptidylproline-(Omega=0) <=> Peptidylproline-(Omega=180) in the cytosol. Peptidylproline Cis-Trans-Isomerase (EC 5.2.1.8), encoded by WP_000861341.1 or WP_000969434.1.
- N-Substituted-Aminoacyl-tRNA + H2O => N-Substituted-Amino-Acid + tRNA in the cytosol. Aminoacyl-tRNA Aminoacylhydrolase (EC 3.1.1.29), encoded by SEEE0436_RS27960.
- 2-Oxocarboxylate + H+ <=> Aldehyde + CO2 in the cytosol. 2-Oxo-acid carboxy-lyase, encoded by SEEE0436_RS34970.
- Primary alcohol + NAD+ <=> Aldehyde + H+ + NADH in the cytosol. primary_alcohol:NAD+ oxidoreductase, encoded by WP_000645184.1 or SEEE0436_RS39455 or SEEE0436_RS26130 or SEEE0436_RS36825 or WP_000152558.1 or WP_000864924.1.
- 2-Hydroxymethylnaphthalene + NAD+ <=> 2-Naphthaldehyde + H+ + NADH in the cytosol. alcohol:NAD+ oxidoreductase, encoded by SEEE0436_RS39455 or SEEE0436_RS26130 or WP_000645184.1 or WP_000152558.1 or SEEE0436_RS36825 or WP_000864924.1.
- 1-Hydroxymethylnaphthalene + NAD+ <=> 1-Naphthaldehyde + H+ + NADH in the cytosol. alcohol:NAD+ oxidoreductase, encoded by WP_000152558.1 or SEEE0436_RS36825 or WP_000864924.1 or SEEE0436_RS39455 or SEEE0436_RS26130 or WP_000645184.1.
- H2O + Phosphate monoester <=> H+ + alcohol + phosphate in the cytosol. Orthophosphoric-monoester phosphohydrolase (alkaline optimum), encoded by WP_000217902.1 or WP_000985570.1.
- NAD+ + Peptide diphthamide <=> H+ + Nicotinamide + Peptide N-(ADP-D-ribosyl)diphthamide in the cytosol. NAD+:peptide-diphthamide N-(ADP-D-ribosyl)transferase, encoded by WP_000477838.1 or SEEE0436_RS33100.
- [Acetyl-CoA carboxylase] phosphate + H2O <=> [Acetyl-CoA carboxylase] + H+ + phosphate in the cytosol. [Acetyl-CoA carboxylase] phosphate phosphohydrolase, encoded by WP_000482226.1.
- Hydrogen peroxide + methanol => formaldehyde + 2 H2O in the cytosol. Peroxidase (Multiple Substrates) (EC 1.11.1.21, 1.11.1.6, 1.11.1.7), encoded by (WP_000019109.1 or SEEE0436_RS30045 or WP_000488349.1 or SEEE0436_RS30230) or (SEEE0436_RS30045 or WP_000244731.1).
- Secondary alcohol + NAD+ <=> H+ + Ketone + NADH in the cytosol. Secondary_alcohol:NAD+ oxidoreductase, encoded by WP_000864924.1 or WP_000152558.1 or SEEE0436_RS36825 or SEEE0436_RS39455 or SEEE0436_RS26130 or WP_000645184.1.

Genes: WP_001092251.1, SEEE0436_RS29980, WP_000800208.1, WP_001219253.1, SEEE0436_RS39540, SEEE0436_RS30620, WP_000357287.1, SEEE0436_RS43965, WP_000651591.1, WP_000861341.1, WP_000969434.1, SEEE0436_RS27960, SEEE0436_RS34970, SEEE0436_RS39455, SEEE0436_RS26130, WP_000645184.1, WP_000152558.1, SEEE0436_RS36825, WP_000864924.1, WP_000217902.1, WP_000985570.1, WP_000477838.1, SEEE0436_RS33100, WP_000482226.1, WP_000019109.1, SEEE0436_RS30045, WP_000488349.1, SEEE0436_RS30230, WP_000244731.1

Subsystem: Miscellaneous